One subsystem of SRR9220007.asm1 (Gibbons-Lab/2021_microbiome_course_data), a genome-scale metabolic model of an organism or community that the file does not name: 3 reactions and 2 genes.
The model file names no subsystems; reactions are grouped by the subsystem or pathway that their identifiers have in BiGG, VMH, KEGG or MetaCyc, so a group may be only a fragment of its pathway.

reaction | equation | compartment | EC | gene rule | PMID
UDP-N-acetylglucosamine diphosphorylase | N-Acetyl-D-glucosamine 1-phosphate + UTP + H+ → Diphosphate + UDP-N-acetyl-D-glucosamine | cytosol | - | k141_5_366 | -
UDP-N-acetylglucosamine 1-carboxyvinyltransferase | Phosphoenolpyruvate + UDP-N-acetyl-D-glucosamine → Phosphate + UDP-N-acetyl-3-O-(1-carboxyvinyl)-D-glucosamine | cytosol | - | k141_22_243 | -
UDP-N-acetylglucosamine-N-acetylmuramyl-(pentapeptide)pyrophosphoryl-undecaprenol N-acetylglucosamine transferase | Undecaprenyl-diphospho-N-acetylmuramoyl-L-alanyl-gamma-D-glutamyl-L-lysyl-D-alanyl-D-alanine + UDP-N-acetyl-D-glucosamine ⇌ Undecaprenyl-diphospho-N-acetylmuramoyl-(N-acetylglucosamine)-L-alanyl-gamma-D-glutamyl-L-lysyl-D-alanyl-D-alanine + UDP + H+ | cytosol | - | - | -

Subsystem: Cell Wall/Membrane/Envelope Metabolism